One subsystem of Hyphomicrobium-nitrativorans (paromita98/RECONSTRUCTION-OF-GENOME-SCALE-METABOLIC-MODEL), a genome-scale metabolic model of Hyphomicrobium nitrativorans: 21 reactions and 5 genes.

1. Acetyl-CoA:acetyl-CoA C-acetyltransferase, EC 2.3.1.9
   2 Acetyl-CoA <-> CoA + Acetoacetyl-CoA  (cytosol)
   Genes: NC_022997_1_2401796_2400630 or NC_022997_1_627319_626147 or NC_022997_1_964539_965708

2. (S)-3-Hydroxybutanoyl-CoA:NAD+ oxidoreductase, EC 1.1.1.35
   NAD + (S)-3-Hydroxybutyryl-CoA <-> H+ + NADH + Acetoacetyl-CoA  (cytosol)
   Genes: NC_022997_1_2403866_2401920

3. butanoyl-CoA:acetyl-CoA C-butanoyltransferase, EC 2.3.1.9, 2.3.1.16
   Acetyl-CoA + Butyryl-CoA <-> CoA + 3-Oxohexanoyl-CoA  (cytosol)
   Genes: NC_022997_1_2401796_2400543

4. (S)-Hydroxyhexanoyl-CoA:NAD+ oxidoreductase, EC 1.1.1.35
   NAD + (S)-Hydroxyhexanoyl-CoA <-> H+ + NADH + 3-Oxohexanoyl-CoA  (cytosol)
   Genes: NC_022997_1_2403866_2401920

5. (S)-3-Hydroxyhexadecanoyl-CoA:NAD+ oxidoreductase, EC 1.1.1.35
   NAD + (S)-3-Hydroxyhexadecanoyl-CoA <-> H+ + NADH + 3-Oxopalmitoyl-CoA  (cytosol)
   Genes: NC_022997_1_2403866_2401920

6. (S)-3-Hydroxydodecanoyl-CoA:NAD+ oxidoreductase, EC 1.1.1.35
   NAD + (S)-3-Hydroxydodecanoyl-CoA <-> H+ + NADH + 3-Oxododecanoyl-CoA  (cytosol)
   Genes: NC_022997_1_2403866_2401920

7. (S)-Hydroxydecanoyl-CoA:NAD+ oxidoreductase, EC 1.1.1.35
   NAD + (S)-Hydroxydecanoyl-CoA <-> H+ + NADH + 3-Oxodecanoyl-CoA  (cytosol)
   Genes: NC_022997_1_2403866_2401920

8. (S)-Hydroxyoctanoyl-CoA:NAD+ oxidoreductase, EC 1.1.1.35
   NAD + (S)-Hydroxyoctanoyl-CoA <-> H+ + NADH + 3-Oxooctanoyl-CoA  (cytosol)
   Genes: NC_022997_1_2403866_2401920

9. 3alpha,7alpha,24-trihydroxy-5beta-cholestanoyl-CoA:NAD+ oxidoreductase, EC 1.1.1.35
   NAD + 3alpha,7alpha,24-Trihydroxy-5beta-cholestanoyl-CoA <-> H+ + NADH + 3alpha,7alpha-Dihydroxy-5beta-24-oxocholestanoyl-CoA  (cytosol)
   Genes: NC_022997_1_2403866_2401920

10. 3alpha,7alpha,12alpha,24-tetrahydroxy-5beta-cholestanoyl-CoA:NAD+ oxidoreductase, EC 1.1.1.35
   NAD + 3alpha,7alpha,12alpha,24-Tetrahydroxy-5beta-cholestanoyl-CoA <-> H+ + NADH + 3alpha,7alpha,12alpha-Trihydroxy-5beta-24-oxocholestanoyl-CoA  (cytosol)
   Genes: NC_022997_1_2403866_2401920

11. 3alpha,7alpha,12alpha,24-tetrahydroxy-5beta-cholestanoyl-CoA:NAD+ oxidoreductase, EC 1.1.1.35
   NAD + (24R,25R)-3alpha,7alpha,12alpha,24-Tetrahydroxy-5beta-cholestan-26- oyl-CoA <-> H+ + NADH + 3alpha,7alpha,12alpha-Trihydroxy-5beta-24-oxocholestanoyl-CoA  (cytosol)
   Genes: NC_022997_1_2403866_2401920

12. (3S)-3-Hydroxyacyl-CoA:NAD+ oxidoreductase, EC 1.1.1.35
   NAD + (Hydroxymethylphenyl)succinyl-CoA <-> H+ + NADH + Benzoylsuccinyl-CoA  (cytosol)
   Genes: NC_022997_1_2403866_2401920

13. (S)-3-hydroxyacyl-CoA:NAD+ oxidoreductase, EC 1.1.1.35
   H+ + NADH + 3-Oxoadipyl-CoA -> NAD + (3S)-3-Hydroxyadipyl-CoA  (cytosol)
   Genes: NC_022997_1_2403866_2401920

14. (3S)-3-Hydroxyacyl-CoA:NAD+ oxidoreductase, EC 1.1.1.35
   NAD + (S)-3-Hydroxyacyl-CoA <-> H+ + NADH + 3-Oxoacyl-CoA  (cytosol)
   Genes: NC_022997_1_2403866_2401920

15. (S)-3-Hydroxytetradecanoyl-CoA:NAD+ oxidoreductase, EC 1.1.1.35
   H+ + NADH + 3-Oxotetradecanoyl-CoA -> NAD + (S)-3-Hydroxytetradecanoyl-CoA  (cytosol)
   Genes: NC_022997_1_2403866_2401920

16. rxn07680, EC 1.1.1.35
   NAD + 3-Hydroxy-OPC8-CoA <-> H+ + NADH + 3-Oxo-OPC8-CoA  (cytosol)
   Genes: NC_022997_1_2403866_2401920

17. rxn07684, EC 1.1.1.35
   NAD + 3-Hydroxy-OPC6-CoA <-> H+ + NADH + 3-Oxo-OPC6-CoA  (cytosol)
   Genes: NC_022997_1_2403866_2401920

18. rxn07688, EC 1.1.1.35
   NAD + 3-Hydroxy-OPC4-CoA <-> H+ + NADH + 3-Oxo-OPC4-CoA  (cytosol)
   Genes: NC_022997_1_2403866_2401920

19. 3-hydroxy-5-methylhex-4-enoyl-CoA:NAD+ oxidoreductase, EC 1.1.1.35
   NAD + 3-Hydroxy-5-methylhex-4-enoyl-CoA <-> H+ + NADH + 5-Methyl-3-oxo-4-hexenoyl-CoA  (cytosol)
   Genes: NC_022997_1_2403866_2401920

20. 3-hydroxyacyl-CoA dehydrogenase (3-oxooctadecanoyl-CoA), EC 1.1.1.35
   NAD + (S)-3-Hydroxyoctadecanoyl-CoA -> H+ + NADH + 3-Oxostearoyl-CoA  (cytosol)
   Genes: NC_022997_1_2403866_2401920

21. 3-Hydroxy-2-methylpropanoate:NAD+ oxidoreductase, EC 1.1.1.35
   NAD + (2R)-3-hydroxy-2-methylpropanoate <-> H+ + NADH + (2S)-2-methyl-3-oxopropanoate  (cytosol)
   Genes: NC_022997_1_2403866_2401920

Genes: NC_022997_1_2401796_2400630, NC_022997_1_627319_626147, NC_022997_1_964539_965708, NC_022997_1_2401796_2400543, NC_022997_1_2403866_2401920

Subsystem: 2-methylpropene degradation